# Nitrogen cycle - Mycobacterium tuberculosis RGTB327
KEGG pathway mtg01310
Organism: Mycobacterium tuberculosis RGTB327 (Prokaryotes > Bacteria > Actinomycetota > Mycobacterium)
The steps and any description are KEGG's general ones. This genome's genes are matched to them by orthology.
Class: Pathway map

[Dissimilatory nitrate reduction, nitrate => ammonia (module M00530, partly present)]
1. Nitrate => Nitrite. Nitrite + Acceptor + H2O <=> Nitrate + Reduced acceptor (R00798, EC 1.7.99.-). Catalysed by nitrate reductase / nitrite oxidoreductase, alpha subunit: MRGA327_07325, MRGA327_10765; nitrate reductase / nitrite oxidoreductase, beta subunit: MRGA327_07330; nitrate reductase gamma subunit: MRGA327_07340. Alternatively: Nitrate + Hydroquinone <=> Nitrite + Quinone + H2O (R09497, EC 1.7.5.1). Catalysed by nitrate reductase / nitrite oxidoreductase, alpha subunit: MRGA327_07325, MRGA327_10765; nitrate reductase / nitrite oxidoreductase, beta subunit: MRGA327_07330; nitrate reductase gamma subunit: MRGA327_07340.
2. Nitrite => Ammonia. Ammonia + 3 NAD+ + 2 H2O <=> Nitrite + 3 NADH + 3 H+ (R00787, EC 1.7.1.15). Catalysed by nitrite reductase (NADH) small subunit: MRGA327_01625.
